One subsystem of AGORA2 Escherichia coli SE11, a genome-scale metabolic model of Escherichia coli SE11, version 2.01: 11 reactions and 12 genes.

1. galactonate dehydratase, EC 4.2.1.6
   D-Galactonate => 2-Dehydro-3-deoxy-D-galactonate + H2O  (cytosol)
   Genes: 6666666.59080.peg.4206

2. 2-dehydro-3-deoxygalactonokinase, EC 2.7.1.58
   2-Dehydro-3-deoxy-D-galactonate + ATP => 2-Dehydro-3-deoxy-D-galactonate 6-phosphate + ADP + H+  (cytosol)
   Genes: 6666666.59080.peg.4208

3. 2-dehydro-3-deoxy-6-phosphogalactonate aldolase, EC 4.1.2.21
   2-Dehydro-3-deoxy-D-galactonate 6-phosphate <=> Glyceraldehyde 3-phosphate + Pyruvate  (cytosol)
   Genes: 6666666.59080.peg.4207

4. Tagatose-bisphosphate aldolase, EC 4.1.2.40
   D-Tagatose 1,6-biphosphate <=> Dihydroxyacetone phosphate + Glyceraldehyde 3-phosphate  (cytosol)
   Genes: 6666666.59080.peg.3643 or 6666666.59080.peg.2551

5. Galactitol-1-phosphate dehydrogenase, EC 1.1.1.251
   Galactitol 1-phosphate + NAD+ <=> H+ + NADH + D-Tagatose 6-phosphate  (cytosol)
   Genes: 6666666.59080.peg.2546

6. b-galactosidase, EC 3.2.1.23
   H2O + Lactose => D-Galactose + D-glucose  (cytosol)
   Genes: 6666666.59080.peg.503

7. Galactokinase, EC 2.7.1.6
   ATP + D-Galactose => ADP + D-galactopyranose 1-phosphate + H+  (cytosol)
   Genes: 6666666.59080.peg.955

8. Galactose-1-Phosphate Uridylyltransferase, EC 2.7.7.10, 2.7.7.64
   D-galactopyranose 1-phosphate + H+ + UTP <=> Diphosphate + UDP-D-galactose(2-)  (cytosol)
   Genes: 6666666.59080.peg.956

9. UDPglucose 4-Epimerase, EC 5.1.3.2
   UDPglucose <=> UDP-D-galactose(2-)  (cytosol)
   Genes: 6666666.59080.peg.957

10. UDPglucose-Hexose-1-Phosphate Uridylyltransferase, EC 2.7.7.12
   D-galactopyranose 1-phosphate + UDPglucose <=> D-Glucose 1-phosphate + UDP-D-galactose(2-)  (cytosol)

11. UTP-Glucose-1-Phosphate Uridylyltransferase, EC 2.7.7.9
   D-Glucose 1-phosphate + H+ + UTP <=> Diphosphate + UDPglucose  (cytosol)
   Genes: 6666666.59080.peg.1435 or 6666666.59080.peg.2500

Subsystem: Galactose metabolism